L-ornithine degradation II (Stickland reaction) in an organism that the file does not name
Subsystem of halo_metacycmodel_50 (Halo-GEM), a genome-scale metabolic model of an organism that the file does not name. It holds 3 reactions and 3 genes.

1. pyrroline-5-carboxylate reductase;PCA reductase, EC 1.5.1.2
   (S)-1-pyrroline-5-carboxylate + NADH-P-OR-NOP + 2 H+ => NAD(P)+ + L-proline  (system)
   Genes: g2318

2. proline racemase, EC 5.1.1.4
   L-proline <=> D-proline  (system)
   Genes: g0813

3. ornithine aminotransferase;ornithine delta-transaminase;ornithine delta-aminotransferase;ornithine-delta-aminotransferase, EC 2.6.1.13
   2-oxoglutarate + L-ornithine <=> L-glutamate + L-glutamate-5-semialdehyde  (system)
   Genes: g0851

Genes: g2318, g0813, g0851